Fatty Acid Metabolism in an organism or community that the file does not name
Subsystem of 1080_or_mb1_mdr_rdr_dp_mb2_lib_bz_fix (JorgeAEP/JorgeEspejel_MasterThesis), a genome-scale metabolic model of an organism or community that the file does not name. It holds 20 reactions and 1 gene.
The model file names no subsystems; reactions are grouped by the subsystem or pathway that their identifiers have in BiGG, VMH, KEGG or MetaCyc, so a group may be only a fragment of its pathway.

1. Acyl CoA dehydrogenase  cis tetradec 7 enoyl CoA
   FAD + Tetradecenoyl-CoA (n-C14:1CoA) <-> FADH2 + Trans cis tetradeca 2 7 dienoyl CoA  (cytosol)

2. 3 hydroxyacyl CoA dehydratase  3 hydroxy  7Z  tetradecenyl CoA
   S 3 hydroxy 7Z tetradecenyl CoA <-> H2O + Trans cis tetradeca 2 7 dienoyl CoA  (cytosol)

3. 3 hydroxyacyl CoA dehydratase  3 hydroxyheptanoyl CoA
   H2O + Hep 2 enoyl CoA <-> 3 Hydroxyheptanoyl CoA  (cytosol)

4. 3 hydroxyacyl CoA dehydrogenase   3 oxoheptaryl CoA
   3 Hydroxyheptanoyl CoA + NAD+ -> 3 oxoheptanoyl CoA + H+ + NADH  (cytosol)
   Genes: NOCFIE_04648

5. 3 hydroxyacyl CoA dehydratase  3 hydroxynonanoyl CoA
   H2O + Nona 2 enoyl CoA <-> 3 Hydroxynonanoyl CoA  (cytosol)

6. 3 hydroxyacyl CoA dehydrogenase  3 oxononaryl CoA
   3 Hydroxynonanoyl CoA + NAD+ -> 3 Oxononanoyl CoA + H+ + NADH  (cytosol)
   Genes: NOCFIE_04648

7. 3 hydroxyacyl CoA dehydratase  3 hydroxy 6 acetylthiohexanoyl CoA
   6 acetylthiohex 2 enoyl CoA + H2O <-> 3 Hydroxy 6 acetylthiohexanoyl CoA  (cytosol)

8. 3 hydroxyacyl CoA dehydrogenase  3 oxo 6acetylthiohexanoyl CoA
   3 Hydroxy 6 acetylthiohexanoyl CoA + NAD+ -> 3 Oxo 6 acetylthiohexanoyl CoA + H+ + NADH  (cytosol)
   Genes: NOCFIE_04648

9. 3 hydroxyacyl CoA dehydratase  3 hydroxy  5Z  dodedecenyl CoA
   S 3 hydroxy 5Z dodedecenyl CoA <-> Trans cis dodedeca 2 5 dienoyl CoA + H2O  (cytosol)

10. Acyl CoA dehydrogenase  cis dodedec 5 enoyl CoA  C121d5
   FAD + Cis dodedec 5 enoyl CoA <-> FADH2 + Trans cis dodedeca 2 5 dienoyl CoA  (cytosol)

11. 3 hydroxyacyl CoA dehydratase  3 hydroxy  5Z  tetradecenyl CoA
   3-hydroxy-(5Z)-dodecenoyl-CoA <-> H2O + Trans cis tetradeca 2 5 dienoyl CoA  (cytosol)

12. 3 hydroxyacyl CoA dehydratase  3 hydroxy  5Z 8Z  tetradec dienyl CoA
   S 3 hydroxy 5Z 8Z tetradecedienyl CoA <-> H2O + Trans cis cis tetradec 2 5 8 trienoyl CoA  (cytosol)

13. 3 hydroxyacyl CoA dehydratase  3 hydroxy  6Z  dodedecenyl CoA
   S 3 hydroxy 6Z dodedecenyl CoA <-> Trans cis dodedec 2 6 dienoyl CoA + H2O  (cytosol)

14. Fatty acid  CoA ligase  pentanoate
   ATP + CoA + Pentanoate -> AMP + Diphosphate + Pentanoyl-CoA  (cytosol)

15. 3 hydroxyacyl CoA dehydrogenase  3 oxo  7Z  tetradecenyl CoA
   S 3 hydroxy 7Z tetradecenyl CoA + NAD+ -> 3 oxo 7Z tetradecenyl CoA + H+ + NADH  (cytosol)
   Genes: NOCFIE_04648

16. Acetyl CoA C acyltransferase  cis dodedec 5 enoyl CoA  C121d5
   3 oxo 7Z tetradecenyl CoA + CoA -> Acetyl-CoA + Cis dodedec 5 enoyl CoA  (cytosol)

17. 3 hydroxyacyl CoA dehydrogenase  3 oxo  5Z  dodedecenyl CoA
   S 3 hydroxy 5Z dodedecenyl CoA + NAD+ -> 3 oxo 5Z dodedecenyl CoA + H+ + NADH  (cytosol)
   Genes: NOCFIE_04648

18. 3 hydroxyacyl CoA dehydrogenase  3 oxo  5Z  tetradecenyl CoA
   3-hydroxy-(5Z)-dodecenoyl-CoA + NAD+ -> 3 oxo 5Z tetradecenyl CoA + H+ + NADH  (cytosol)
   Genes: NOCFIE_04648

19. 3 hydroxyacyl CoA dehydrogenase  3 oxo  5Z 8Z  tetradec dienyl CoA
   S 3 hydroxy 5Z 8Z tetradecedienyl CoA + NAD+ -> 3 oxo 5Z 8Z tetradec dienyl CoA + H+ + NADH  (cytosol)
   Genes: NOCFIE_04648

20. 3 hydroxyacyl CoA dehydrogenase  3 oxo  6Z  dodedecenyl CoA
   S 3 hydroxy 6Z dodedecenyl CoA + NAD+ -> 3 oxo 6Z dodedecenyl CoA + H+ + NADH  (cytosol)
   Genes: NOCFIE_04648